Model Exported from COBRA Toolbox (duartetorreserick/Genome-scale_metabolic_reconstruction): superpathway of purines degradation in plants
Organism: an organism or community that the file does not name
3 reactions and 14 genes.
The model file names no subsystems; reactions are grouped by the subsystem or pathway that their identifiers have in BiGG, VMH, KEGG or MetaCyc, so a group may be only a fragment of its pathway.

1. Guanosine 5'-monophosphate phosphohydrolase, EC 3.1.3.5
   H2O + GMP -> phosphate + guanosine  (cytosol)
   Genes: G_PHVUL.002G045800 or G_PHVUL.007G137100 or G_PHVUL.007G056000 or G_PHVUL.008G089100 or G_PHVUL.005G157500 or G_PHVUL.009G058000 or G_PHVUL.009G231200 or G_PHVUL.009G220400 or G_PHVUL.003G122300 or G_PHVUL.003G152500 or G_PHVUL.003G059600 or G_PHVUL.010G137700

2. AMP aminohydrolase, EC 3.5.4.17, 3.5.4.6
   H+ + H2O + AMP -> ammonium + IMP  (cytosol)
   Genes: G_PHVUL.010G078200 or G_PHVUL.003G070600

3. Inosine 5'-monophosphate phosphohydrolase, EC 3.1.3.5, 3.1.3.99
   H2O + IMP -> phosphate + inosine  (cytosol)
   Genes: G_PHVUL.002G045800 or G_PHVUL.007G137100 or G_PHVUL.007G056000 or G_PHVUL.008G089100 or G_PHVUL.005G157500 or G_PHVUL.009G058000 or G_PHVUL.009G231200 or G_PHVUL.009G220400 or G_PHVUL.003G122300 or G_PHVUL.003G152500 or G_PHVUL.003G059600 or G_PHVUL.010G137700